AGORA2 Streptococcus agalactiae FSL S3 102: Starch and sucrose metabolism
Organism: Streptococcus agalactiae FSL S3 102
19 reactions and 13 genes.

reaction | equation | compartment | EC | gene rule | PMID
FFSD: beta-fructofuranosidase | H2O + Sucrose 6-phosphate => D-Fructose + D-Glucose 6-phosphate | cytosol | 3.2.1.26 | - | -
GLCS1: glycogen synthase (ADPGlc) | ADP alpha-D-glucoside(2-) => ADP + Glycogen + H+ | cytosol | 2.4.1.21 | SAG0040_RS15795 | -
GLCP: glycogen phosphorylase | Glycogen + phosphate => D-Glucose 1-phosphate | cytosol | - | SAG0040_RS12410 or glgP | -
G16BPSi: 3 phospho D glyceroyl phosphate alpha D glucose 1 phosphate 6 phosphotransferase | 3-Phospho-D-glyceroyl phosphate + D-Glucose 1-phosphate => 3-Phospho-D-glycerate + Alpha-D-Glucose 1,6-bisphosphate | cytosol | - | SAG0040_RS19205 or WP_000820830.1 | -
G1PPTi: D Glucose 1 phosphate D glucose 1 phosphate 6 phosphotransferase irreversible | 2 D-Glucose 1-phosphate + H+ => Alpha-D-Glucose 1,6-bisphosphate + D-glucose | cytosol | - | WP_001062640.1 | -
S1FBFRCTSLT: Sucrose:sucrose 1F-beta-D-fructosyltransferase | 2 Sucrose <=> 1F-beta-D-Fructosylsucrose + D-glucose | cytosol | - | WP_000276178.1 or SAG0040_RS16625 | -
MLTP1: Maltodextrin phosphorylase (maltopentaose) | maltopentaose + phosphate <=> D-Glucose 1-phosphate + Maltotetraose | cytosol | 2.4.1.1 | SAG0040_RS12410 or glgP | -
MLTP2: Maltodextrin phosphorylase (maltohexaose) | Maltohexaose + phosphate <=> D-Glucose 1-phosphate + maltopentaose | cytosol | 2.4.1.1 | glgP or SAG0040_RS12410 | -
MLTP3: Maltodextrin phosphorylase (maltoheptaose) | maltoheptaose + phosphate <=> D-Glucose 1-phosphate + Maltohexaose | cytosol | 2.4.1.1 | SAG0040_RS12410 or glgP | -
AMALT4: Amylomaltase (maltohexaose) | Maltose + Maltohexaose => D-glucose + maltoheptaose | cytosol | 2.4.1.25 | SAG0040_RS12405 | -
AMALT3: Amylomaltase (maltopentaose) | Maltose + maltopentaose => D-glucose + Maltohexaose | cytosol | 2.4.1.25 | SAG0040_RS12405 | -
AMALT2: Amylomaltase (maltotetraose) | Maltose + Maltotetraose => D-glucose + maltopentaose | cytosol | 2.4.1.25 | SAG0040_RS12405 | -
MALT6PH: maltose-6-phosphate hydrolase | H2O + Maltose 6-phosphate => D-Glucose 6-phosphate + D-glucose | cytosol | 3.2.1.122 | - | -
MLTG1: Maltodextrin Glucosidase (Maltotriose) | H2O + maltotriose => D-glucose + Maltose | cytosol | 3.2.1.20 | - | -
AMALT1: Amylomaltase (maltotriose) | Maltose + maltotriose => D-glucose + Maltotetraose | cytosol | 2.4.1.25 | SAG0040_RS12405 | -
MALTATr: maltose O-acetyltransferase | Acetyl-CoA + Maltose <=> Acetyl-maltose + CoA | cytosol | 2.3.1.79 | SAG0040_RS19645 | -
PULLe: pullulane hydrolysis by alpha-1,6 pullulanase and alpha-amylase | 399 H2O + pullulan (n=1200 repeat units, alpha-1,4 and alph-1,6 bounds) => 400 maltotriose | extracellular space | 3.2.1.41 | - | -
TRE6PH: trehalose-6-phosphate hydrolase | H2O + alpha,alpha-Trehalose 6-phosphate => D-Glucose 6-phosphate + D-glucose | cytosol | 3.2.1.93 | SAG0040_RS14005 | -
TREH: Alpha, Alpha-Trehalase | H2O + Trehalose => 2 D-glucose | cytosol | 3.2.1.28 | SAG0040_RS15510 or WP_000966715.1 | -